39496.0 (lanl/friendlyNets): Butanoate metabolism
Organism: Eubacterium ventriosum
4 reactions and 4 genes.
The model file names no subsystems; reactions are grouped by the subsystem or pathway that their identifiers have in BiGG, VMH, KEGG or MetaCyc, so a group may be only a fragment of its pathway.

reaction | equation | compartment | EC | gene rule | PMID
rxn02527 | Butanal + NADH + H+ <-> n-Butanol + NAD | cytosol | 1.1.1.- | NQ558_RS10770 [WP_005360423.1] | -
Acetoacetate:CoA ligase (AMP-forming) | Acetoacetate + ATP + CoA -> PPi + AMP + H+ + Acetoacetyl-CoA | cytosol | 6.2.1.16 | NQ558_RS01110 [WP_005362539.1] | -
butanoyl-CoA:phosphate butanoyltransferase | Phosphate + Butyryl-CoA <-> Butanoylphosphate + CoA | cytosol | 2.3.1.19 | ptb [WP_005363841.1] | -
ATP:butanoate 1-phosphotransferase | Butyrate + ATP <-> ADP + Butanoylphosphate | cytosol | 2.7.2.7 | buk [WP_005363839.1] | -